BiGGr 562_63869: Murein Recycling
Organism: Escherichia coli (genome 562.63869)
38 reactions and 40 genes.
The model file names no subsystems; reactions are grouped by the subsystem or pathway that their identifiers have in BiGG, VMH, KEGG or MetaCyc, so a group may be only a fragment of its pathway.

reaction | equation | compartment | EC | gene rule | PMID
D-alanine-D-alanine dipeptidase | D-alanyl-D-alanine zwitterion + H2O → 2 D-alanine | cytosol | 3.4.13.22 | HJCGBEEI_01624 | -
Murein D,D-endopeptidase (murein5px4p) (periplasm) | Two disacharide linked murein units, pentapeptide crosslinked tetrapeptide (A2pm->D-ala) (middle of chain) + H2O → Two linked disacharide pentapeptide and tetrapeptide murein units (uncrosslinked, middle of chain) | periplasm | - | HJCGBEEI_03454 or HJCGBEEI_02503 or HJCGBEEI_02281 or HJCGBEEI_02325 or HJCGBEEI_00422 or HJCGBEEI_01774 or HJCGBEEI_01983 | -
Murein D,D-endopeptidase (murein4px4px4p) (periplasm) | Three disacharide linked murein units (tetrapeptide crosslinked tetrapeptide (A2pm->D-ala) & tetrapeptide corsslinked tetrapeptide (A2pm->D-ala)) (middle of chain) + H2O → Three disacharide linked murein units (tetrapeptide crosslinked tetrapeptide (A2pm->D-ala), one uncrosslinked tetrapaptide) (middle of chain) | periplasm | - | HJCGBEEI_03454 or HJCGBEEI_02503 or HJCGBEEI_02281 or HJCGBEEI_00422 or HJCGBEEI_02325 or HJCGBEEI_01774 or HJCGBEEI_01983 | -
Murein lytic transglycosylase (murein4px4p4p) (periplasm) | Three disacharide linked murein units (tetrapeptide crosslinked tetrapeptide (A2pm->D-ala), one uncrosslinked tetrapaptide) (middle of chain) → N-Acetyl-D-glucosamine(anhydrous)N-Acetylmuramyl-tetrapeptide + Two disacharide linked murein units, tetrapeptide corsslinked tetrapeptide (A2pm->D-ala) (middle of chain) | periplasm | - | HJCGBEEI_00002 or HJCGBEEI_03014 or HJCGBEEI_02894 or HJCGBEEI_01330 or HJCGBEEI_03199 or HJCGBEEI_02765 or HJCGBEEI_00241 or HJCGBEEI_01244 | -
GlcNAc-anhMurNAc tetrapeptide transport in via proton symport (periplasm) | N-Acetyl-D-glucosamine(anhydrous)N-Acetylmuramyl-tetrapeptide [periplasm] + hydron [periplasm] → N-Acetyl-D-glucosamine(anhydrous)N-Acetylmuramyl-tetrapeptide [cytosol] + hydron [cytosol] | several | - | HJCGBEEI_00480 | -
N-Acetyl-D-glucosamine(anhydrous)N-Acetylmuramyl-tetrapeptide amidase | N-Acetyl-D-glucosamine(anhydrous)N-Acetylmuramyl-tetrapeptide + H2O → L-alanine-D-glutamate-meso-2,6-diaminoheptanedioate-D-alanine + N-Acetyl-D-glucosamine(anhydrous)N-Acetylmuramic acid | cytosol | - | HJCGBEEI_00135 | -
Tetrapeptide L,D-carboxypeptidase | L-alanine-D-glutamate-meso-2,6-diaminoheptanedioate-D-alanine + H2O → L-alanine-D-glutamate-meso-2,6-diaminoheptanedioate + D-alanine | cytosol | - | HJCGBEEI_01329 | -
L-alanyl-gamma-D-glutamyl-meso-diaminopimelate hydrolase | L-alanine-D-glutamate-meso-2,6-diaminoheptanedioate + H2O → meso-2,6-diaminopimelic acid dizwitterion + L-alanyl-D-glutamate(1-) | cytosol | - | HJCGBEEI_01489 | -
L-alanyl-gamma-glutamate epimerase | L-alanyl-D-glutamate(1-) ⇌ L-alanyl-L-glutamate(1-) | cytosol | 5.1.1.20 | HJCGBEEI_01488 | -
L-alanyl-gamma-L-glutamate peptidase | L-alanyl-L-glutamate(1-) + H2O → L-alanine + L-glutamate(1-) | cytosol | 3.4.13.18 | HJCGBEEI_00300 | -
UDP-N-acetylmuramate:L-alanyl-gamma-D-glutamyl-meso-diaminopimelate ligase | L-alanine-D-glutamate-meso-2,6-diaminoheptanedioate + ATP(4-) + UDP-N-acetyl-alpha-D-muramate(3-) → ADP(3-) + hydron + phosphate + UDP-N-acetyl-alpha-D-muramoyl-L-alanyl-D-gamma-glutamyl-meso-2,6-diaminoheptanedioate(4-) | cytosol | - | HJCGBEEI_04639 | -
UDP-N-acetylmuramate:L-alanyl-gamma-D-glutamyl-meso-diaminopimelate-D-alanine ligase | L-alanine-D-glutamate-meso-2,6-diaminoheptanedioate-D-alanine + ATP(4-) + UDP-N-acetyl-alpha-D-muramate(3-) → UDP-N-acetylmuramoyl-L-alanyl-D-gamma-glutamyl-meso-2,6-diaminopimelate-D-alanine + ADP(3-) + hydron + phosphate | cytosol | - | HJCGBEEI_04639 | -
UDP-N-acetylmuramoyl-L-alanyl-D-gamma-glutamyl-meso-2,6-diaminopimelate-D-alanine L,D-carboxypeptidase | UDP-N-acetylmuramoyl-L-alanyl-D-gamma-glutamyl-meso-2,6-diaminopimelate-D-alanine + H2O → D-alanine + UDP-N-acetyl-alpha-D-muramoyl-L-alanyl-D-gamma-glutamyl-meso-2,6-diaminoheptanedioate(4-) | cytosol | - | HJCGBEEI_01329 | -
N-Acetyl-D-glucosamine(anhydrous)N-Acetylmuramyl beta -1,4-N-acetylglucosaminidase | N-Acetyl-D-glucosamine(anhydrous)N-Acetylmuramic acid + H2O → N-acetyl-D-glucosamine + 1,6-anhydro-N-acetyl-beta-muramate | cytosol | - | HJCGBEEI_01254 | -
N-acetylglucosamine kinase | N-acetyl-D-glucosamine + ATP(4-) → N-acetyl-D-glucosamine 6-phosphate(2-) + ADP(3-) + hydron | cytosol | 2.7.1.59 | HJCGBEEI_01272 | -
1,6-anhydrous-N-Acetylmuramate kinase | 1,6-anhydro-N-acetyl-beta-muramate + ATP(4-) + H2O → N-acetyl-beta-muramate 6-phosphate + ADP(3-) + hydron | cytosol | - | HJCGBEEI_01757 | -
N-Acetyl-D-glucosamine(anhydrous)N-Acetylmuramyl-tetrapeptide L,D-carboxypeptidase | N-Acetyl-D-glucosamine(anhydrous)N-Acetylmuramyl-tetrapeptide + H2O → N-Acetyl-D-glucosamine(anhydrous)N-Acetylmuramyl-tripeptide + D-alanine | cytosol | - | HJCGBEEI_01329 | -
N-Acetyl-D-glucosamine(anhydrous)N-Acetylmuramyl-tripeptide amidase | N-Acetyl-D-glucosamine(anhydrous)N-Acetylmuramyl-tripeptide + H2O → L-alanine-D-glutamate-meso-2,6-diaminoheptanedioate + N-Acetyl-D-glucosamine(anhydrous)N-Acetylmuramic acid | cytosol | - | HJCGBEEI_00135 | -
N-Acetyl-D-glucosamine(anhydrous)N-Acetylmuramyl-tripeptide beta -1,4-N-acetylglucosaminidase | N-Acetyl-D-glucosamine(anhydrous)N-Acetylmuramyl-tripeptide + H2O → 1,6-anhydrous-N-Acetylmuramyl-tripeptide + N-acetyl-D-glucosamine | cytosol | - | HJCGBEEI_01254 | -
Anhydrous-N-Acetylmuramyl-tripeptide amidase | 1,6-anhydrous-N-Acetylmuramyl-tripeptide + H2O → L-alanine-D-glutamate-meso-2,6-diaminoheptanedioate + 1,6-anhydro-N-acetyl-beta-muramate | cytosol | - | HJCGBEEI_00135 | -
N-Acetyl-D-glucosamine(anhydrous)N-Acetylmuramyl-tetrapeptide beta -1,4-N-acetylglucosaminidase | N-Acetyl-D-glucosamine(anhydrous)N-Acetylmuramyl-tetrapeptide + H2O → 1,6-anhydrous-N-Acetylmuramyl-tetrapeptide + N-acetyl-D-glucosamine | cytosol | - | HJCGBEEI_01254 | -
Anhydrous-N-Acetylmuramyl-tetrapeptide L,D-carboxypeptidase | 1,6-anhydrous-N-Acetylmuramyl-tetrapeptide + H2O → 1,6-anhydrous-N-Acetylmuramyl-tripeptide + D-alanine | cytosol | - | HJCGBEEI_01329 | -
Anhydrous-N-Acetylmuramyl-tetrapeptide amidase | 1,6-anhydrous-N-Acetylmuramyl-tetrapeptide + H2O → L-alanine-D-glutamate-meso-2,6-diaminoheptanedioate-D-alanine + 1,6-anhydro-N-acetyl-beta-muramate | cytosol | - | HJCGBEEI_00135 | -
N-Acetyl-D-glucosamine(anhydrous)N-Acetylmuramyl-tetrapeptide amidase (periplasm) | N-Acetyl-D-glucosamine(anhydrous)N-Acetylmuramyl-tetrapeptide + H2O → L-alanine-D-glutamate-meso-2,6-diaminoheptanedioate-D-alanine + N-Acetyl-D-glucosamine(anhydrous)N-Acetylmuramic acid | periplasm | - | HJCGBEEI_03017 or HJCGBEEI_04566 or HJCGBEEI_02611 or HJCGBEEI_00978 | -
Tetrapeptide (LalaDgluMdapDala) transport via ABC system (periplasm) | L-alanine-D-glutamate-meso-2,6-diaminoheptanedioate-D-alanine [periplasm] + ATP(4-) [cytosol] + H2O [cytosol] → L-alanine-D-glutamate-meso-2,6-diaminoheptanedioate-D-alanine [cytosol] + ADP(3-) [cytosol] + hydron [cytosol] + phosphate [cytosol] | several | - | (HJCGBEEI_01387 and HJCGBEEI_01391 and HJCGBEEI_01388 and HJCGBEEI_01389 and HJCGBEEI_01390) or (HJCGBEEI_02327 and HJCGBEEI_02330 and HJCGBEEI_02328 and HJCGBEEI_02329) | -
Tetrapeptide L,D-carboxypeptidase (periplasm) | L-alanine-D-glutamate-meso-2,6-diaminoheptanedioate-D-alanine + H2O → L-alanine-D-glutamate-meso-2,6-diaminoheptanedioate + D-alanine | periplasm | - | HJCGBEEI_02325 | -
Tripeptide (LalaDgluMdap) transport via ABC system (periplasm) | L-alanine-D-glutamate-meso-2,6-diaminoheptanedioate [periplasm] + ATP(4-) [cytosol] + H2O [cytosol] → L-alanine-D-glutamate-meso-2,6-diaminoheptanedioate [cytosol] + ADP(3-) [cytosol] + hydron [cytosol] + phosphate [cytosol] | several | - | (HJCGBEEI_01389 and HJCGBEEI_01391 and HJCGBEEI_01388 and HJCGBEEI_01493 and HJCGBEEI_01390) or (HJCGBEEI_02327 and HJCGBEEI_02330 and HJCGBEEI_02328 and HJCGBEEI_02329) or (HJCGBEEI_01389 and HJCGBEEI_01391 and HJCGBEEI_01390 and HJCGBEEI_01388 and HJCGBEEI_01387) | -
GlcNAc-anhMurNAc transport in via proton symport (periplasm) | N-Acetyl-D-glucosamine(anhydrous)N-Acetylmuramic acid [periplasm] + hydron [periplasm] → N-Acetyl-D-glucosamine(anhydrous)N-Acetylmuramic acid [cytosol] + hydron [cytosol] | several | - | HJCGBEEI_00480 | -
N-Acetyl-D-glucosamine(anhydrous)N-Acetylmuramyl-tetrapeptide L,D-carboxypeptidase (periplasmic) | N-Acetyl-D-glucosamine(anhydrous)N-Acetylmuramyl-tetrapeptide + H2O → N-Acetyl-D-glucosamine(anhydrous)N-Acetylmuramyl-tripeptide + D-alanine | periplasm | - | HJCGBEEI_02325 | -
GlcNAc-anhMurNAc tripeptide transport in via proton symport (periplasm) | N-Acetyl-D-glucosamine(anhydrous)N-Acetylmuramyl-tripeptide [periplasm] + hydron [periplasm] → N-Acetyl-D-glucosamine(anhydrous)N-Acetylmuramyl-tripeptide [cytosol] + hydron [cytosol] | several | - | HJCGBEEI_00480 | -
N-Acetyl-D-glucosamine(anhydrous)N-Acetylmuramyl-tripeptide amidase (periplasm) | N-Acetyl-D-glucosamine(anhydrous)N-Acetylmuramyl-tripeptide + H2O → L-alanine-D-glutamate-meso-2,6-diaminoheptanedioate + N-Acetyl-D-glucosamine(anhydrous)N-Acetylmuramic acid | periplasm | - | HJCGBEEI_04566 or HJCGBEEI_02611 or HJCGBEEI_03017 or HJCGBEEI_00978 | -
Murein D,D-endopeptidase (murein4px4p) (periplasm) | Two disacharide linked murein units, tetrapeptide corsslinked tetrapeptide (A2pm->D-ala) (middle of chain) + H2O → Two linked disacharide tetrapeptide murein units (uncrosslinked, middle of chain) | periplasm | - | HJCGBEEI_03454 or HJCGBEEI_02503 or HJCGBEEI_02281 or HJCGBEEI_01774 or HJCGBEEI_01983 or HJCGBEEI_02325 or HJCGBEEI_00422 | -
Murein lytic transglycosylase (murein4p4p) (periplasm) | Two linked disacharide tetrapeptide murein units (uncrosslinked, middle of chain) → 2 N-Acetyl-D-glucosamine(anhydrous)N-Acetylmuramyl-tetrapeptide | periplasm | - | HJCGBEEI_03199 or HJCGBEEI_00002 or HJCGBEEI_03014 or HJCGBEEI_02894 or HJCGBEEI_01330 or HJCGBEEI_02765 or HJCGBEEI_00241 or HJCGBEEI_01244 | -
Murein D,D-endopeptidase (murein3px4p) (periplasm) | Two disacharide linked murein units, tripeptide crosslinked tetrapeptide (A2pm->D-ala) (middle of chain) + H2O → Two linked disacharide tetrapeptide and tripeptide murein units (uncrosslinked, middle of chain) | periplasm | - | HJCGBEEI_03454 or HJCGBEEI_02503 or HJCGBEEI_02281 or HJCGBEEI_01774 or HJCGBEEI_01983 or HJCGBEEI_02325 or HJCGBEEI_00422 | -
Murein lytic transglycosylase (murein4p3p) (periplasm) | Two linked disacharide tetrapeptide and tripeptide murein units (uncrosslinked, middle of chain) → N-Acetyl-D-glucosamine(anhydrous)N-Acetylmuramyl-tripeptide + N-Acetyl-D-glucosamine(anhydrous)N-Acetylmuramyl-tetrapeptide | periplasm | - | HJCGBEEI_03199 or HJCGBEEI_00002 or HJCGBEEI_03014 or HJCGBEEI_02894 or HJCGBEEI_01330 or HJCGBEEI_02765 or HJCGBEEI_00241 or HJCGBEEI_01244 | -
Murein L,D-endopeptidase (murein3px3p) (periplasm) | Two disacharide linked murein units, tripeptide crosslinked tripeptide (A2pm->A2pm) (middle of chain) + H2O → Two linked disacharide tripeptide murein units (uncrosslinked, middle of chain) | periplasm | - | HJCGBEEI_02503 | -
Murein lytic transglycosylase (murein3p3p) (periplasm) | Two linked disacharide tripeptide murein units (uncrosslinked, middle of chain) → 2 N-Acetyl-D-glucosamine(anhydrous)N-Acetylmuramyl-tripeptide | periplasm | - | HJCGBEEI_00002 or HJCGBEEI_03014 or HJCGBEEI_02894 or HJCGBEEI_01330 or HJCGBEEI_03199 or HJCGBEEI_02765 or HJCGBEEI_00241 or HJCGBEEI_01244 | -
Murein L,D-endopeptidase (murein5px3p) (periplasm) | Two disacharide linked murein units, pentapeptide corsslinked tripeptide (A2pm->A2pm) (middle of chain) + H2O → Two linked disacharide pentapeptide and tripeptide murein units (uncrosslinked, middle of chain) | periplasm | - | HJCGBEEI_02503 | -